Gut microbiome atlas model msp_0364: Galactose metabolism
Organism: Intestinimonas butyriciproducens (metagenomic species pangenome msp_0364)
12 reactions.
The model file names no subsystems; reactions are grouped by the subsystem or pathway that their identifiers have in BiGG, VMH, KEGG or MetaCyc, so a group may be only a fragment of its pathway.

1. UDPglucose 4-epimerase (rxn00214), EC 5.1.3.2
   UDP-glucose ⇌ UDP-galactose  (cytosol)

2. UDP-D-galactopyranose furanomutase (rxn00358), EC 5.4.99.9
   UDP-galactose ⇌ UDP-D-galacto-1,4-furanose  (cytosol)

3. UDPglucose:alpha-D-galactose-1-phosphate uridylyltransferase (rxn00701), EC 2.7.7.12
   UDP-glucose + D-Galactose 1-phosphate ⇌ UDP-galactose + Glucose-1-phosphate  (cytosol)

4. alpha-D-Glucoside glucohydrolase (rxn00575), EC 3.2.1.20, 3.2.1.26, 3.2.1.48
   H2O + Sucrose → D-Glucose + D-Fructose  (cytosol)

5. ATP:D-galactose 1-phosphotransferase (rxn00808), EC 2.7.1.6
   ATP + Galactose → ADP + D-Galactose 1-phosphate  (cytosol)

6. D-Galactonate hydro-lyase (rxn02173), EC 4.2.1.6
   D-Galactonate → H2O + 2-Dehydro-3-deoxy-D-galactonate  (cytosol)

7. ATP:D-tagatose-6-phosphate 1-phosphotransferase (rxn02314), EC 2.7.1.11, 2.7.1.144, 2.7.1.145, 2.7.1.56
   ATP + D-Tagatose 6-phosphate → ADP + D-Tagatose 1,6-biphosphate  (cytosol)

8. D-Tagatose 1,6-bisphosphate triosephosphate lyase (rxn00787), EC 4.1.2.40
   D-Tagatose 1,6-biphosphate ⇌ Glycerone-phosphate + Glyceraldehyde3-phosphate  (cytosol)

9. ITP:D-Tagatose 6-phosphate 1-phosphotransferase (rxn02317), EC 2.7.1.11
   ITP + D-Tagatose 6-phosphate ⇌ IDP + D-Tagatose 1,6-biphosphate  (cytosol)

10. CTP:D-Tagatose 6-phosphate 1-phosphotransferase (rxn02315), EC 2.7.1.11
   CTP + D-Tagatose 6-phosphate → CDP + D-Tagatose 1,6-biphosphate  (cytosol)

11. UTP:D-Tagatose 6-phosphate 1-phosphotransferase (rxn02316), EC 2.7.1.11
   UTP + D-Tagatose 6-phosphate → UDP + D-Tagatose 1,6-biphosphate  (cytosol)

12. Protein-N(pai)-phosphohistidine:D-Galactosamine (rxn11879), EC 2.7.1.69
   H+ + D-Chondrosamine + Protein N-pros-phosphohistidine → D-Galactosamine 6-phosphate + Protein histidine  (cytosol)